NAD metabolism in Escherichia coli 55989
Subsystem of AGORA2 Escherichia coli 55989, a genome-scale metabolic model of Escherichia coli 55989, version 2.01. It holds 20 reactions and 27 genes.

1. L-aspartate oxidase (ASPO1), EC 1.4.3.16
   L-aspartate + H2O + O2 => Hydrogen peroxide + Ammonium + Oxaloacetate  (cytosol)
   Genes: EC55989_RS14735 or WP_001094498.1
   MetaNetX MNXR81763

2. L-aspartate oxidase (ASPO5), EC 1.4.3.16
   L-aspartate + Fumarate => H+ + Iminoaspartate + Succinate  (cytosol)

3. quinolinate synthase (QULNS), EC 4.1.99.-
   Dihydroxyacetone phosphate + Iminoaspartate => 2 H2O + phosphate + quinolinate(2-)  (cytosol)
   Genes: 585055.8.743.peg
   MetaNetX MNXR84092

4. Nicotinate-Nucleotide Diphosphorylase (Carboxylating) (NNDPR), EC 2.4.2.19
   2 H+ + 5-Phospho-alpha-D-ribose 1-diphosphate + quinolinate(2-) => CO2 + Nicotinate D-ribonucleotide + Diphosphate  (cytosol)
   Genes: 585055.8.110.peg
   Rhea 12736; KEGG R03348; MetaNetX MNXR101980

5. Nicotinate-Nucleotide Adenylyltransferase (NNATr), EC 2.7.7.1, 2.7.7.18
   ATP + H+ + Nicotinate D-ribonucleotide => Deamino-NAD+ + Diphosphate  (cytosol)
   Genes: 585055.8.645.peg
   Rhea 22863; KEGG R03005; MetaNetX MNXR101978

6. NAD synthase (nh3) (NADS1), EC 6.3.1.5, 6.3.5.1
   ATP + Deamino-NAD+ + Ammonium => AMP + H+ + NAD+ + Diphosphate  (cytosol)
   Genes: 585055.8.1940.peg
   Rhea 21191; KEGG R00189; MetaNetX MNXR101897

7. NAD Synthase (Glutamine-Hydrolysing) (NADS2), EC 6.3.5.1
   ATP + Deamino-NAD+ + L-glutamine + H2O => AMP + L-glutamate + H+ + NAD+ + Diphosphate  (cytosol)
   Genes: WP_000970115.1
   Rhea 24387; KEGG R00257; MetaNetX MNXR97678

8. Nicotinate-nucleotide dimethylbenzimidazole phosphoribosyltransferase (NNDMBRT), EC 2.4.2.21
   5,6-Dimethylbenzimidazole + Nicotinate D-ribonucleotide => N1-(5-Phospho-alpha-D-ribosyl)-5,6-dimethylbenzimidazole + H+ + Nicotinate  (cytosol)
   Genes: WP_001193802.1 or EC55989_RS11490
   MetaNetX MNXR3837

9. NAPRTase (NAPRT), EC 2.4.2.11
   H+ + Nicotinate + 5-Phospho-alpha-D-ribose 1-diphosphate => Nicotinate D-ribonucleotide + Diphosphate  (cytosol)
   Genes: WP_001297200.1 or EC55989_RS05060
   MetaNetX MNXR101910

10. Nicotinate D-Ribonucleotide Phosphohydrolase (NT5C), EC 3.1.3.-, 3.1.3.5
   H2O + Nicotinate D-ribonucleotide => Nicotinate D-ribonucleoside + phosphate  (cytosol)
   Genes: EC55989_RS02505
   Rhea 30938; KEGG R03346; MetaNetX MNXR102027

11. nucleotide phosphatase (NP1_r), EC 2.4.2.1
   H+ + Nicotinate + alpha-D-Ribose 1-phosphate <=> Nicotinate D-ribonucleoside + phosphate  (cytosol)
   Genes: EC55989_RS25680 or (WP_000084573.1 or WP_000224877.1)
   MetaNetX MNXR3856

12. L-aspartate oxidase (ASPO6), EC 1.4.3.16
   L-aspartate + O2 => Hydrogen peroxide + H+ + Iminoaspartate  (cytosol)
   Genes: 585055.8.2901.peg
   MetaNetX MNXR81767

13. NAD Kinase (NADK), EC 2.7.1.23
   ATP + NAD+ => ADP + H+ + NADP+  (cytosol)
   Genes: EC55989_RS14945
   Rhea 18632; KEGG R00104; MetaNetX MNXR101882

14. NAD kinase (dTTP) (NADK2), EC 2.7.1.23
   dTTP + NAD+ => dTDP + H+ + NADP+  (cytosol)
   Genes: EC55989_RS14945
   MetaNetX MNXR94325

15. NADP phosphatase (NADPPPS), EC 3.1.3.-, 3.1.3.1, 3.1.3.2
   H2O + NADP+ => NAD+ + phosphate  (cytosol)
   Genes: WP_001299673.1

16. nicotinamide-nucleotide adenylyltransferase (NMNAT), EC 2.7.7.1, 2.7.7.18
   ATP + H+ + NMN => NAD+ + Diphosphate  (cytosol)
   Genes: EC55989_RS25710 or EC55989_RS03210
   Rhea 21363; KEGG R00137; MetaNetX MNXR95841

17. NMN phosphatase (NMNPH), EC 3.1.3.2
   ADP + H+ + NMN => ATP + N-Ribosylnicotinamide  (cytosol)
   Genes: EC55989_RS25710 or EC55989_RS00120
   MetaNetX MNXR4644

18. Purine-Nucleoside Phosphorylase (PNP), EC 2.4.2.-, 2.4.2.1
   phosphate + N-Ribosylnicotinamide <=> H+ + Nicotinamide + alpha-D-Ribose 1-phosphate  (cytosol)
   Genes: EC55989_RS25680 or (WP_000084573.1 or WP_000224877.1)
   KEGG R02294; MetaNetX MNXR103048

19. nicotinamidase (NNAM), EC 3.5.1.19
   H2O + Nicotinamide => Nicotinate + Ammonium  (cytosol)
   Genes: EC55989_RS10000
   MetaNetX MNXR83458

20. NAD(P) transhydrogenase (B-specific) (THD1), EC 1.6.1.1
   NAD+ + NADPH <=> NADH + NADP+  (cytosol)
   Genes: (WP_001120810.1 or EC55989_RS22710) or EC55989_RS09125 or (EC55989_RS09120 or WP_000014036.1)
   MetaNetX MNXR3771